lactose and galactose degradation I in an organism or community that the file does not name
Subsystem of GCA_023347275.1 (dienerlab/2026_strain_course), a genome-scale metabolic model of an organism or community that the file does not name. It holds 4 reactions and 5 genes.

1. ATP:D-tagatose-6-phosphate 1-phosphotransferase (rxn02314_c0), EC 2.7.1.11
   ATP + D-Tagatose 6-phosphate → H+ + ADP + D-Tagatose 1,6-biphosphate  (cytosol)
   Genes: CP094468_1_1251 or CP094468_1_2064

2. D-tagatose 1,6-bisphosphate D-glyceraldehyde-3-phosphate-lyase (glycerone-phosphate-forming) (rxn00787_c0), EC 4.1.2.40
   D-Tagatose 1,6-biphosphate ⇌ Glycerone-phosphate + Glyceraldehyde3-phosphate  (cytosol)
   Genes: CP094468_1_711 and CP094468_1_716

3. Lactose 6-phosphate 6-phosphogalactohydrolase (rxn02332_c0), EC 3.2.1.85
   H2O + Lactose-6-phosphate → beta-D-Glucose + 6-Phospho-D-galactose  (cytosol)
   Genes: CP094468_1_2318

4. 6-phospho-beta-galactosidase (rxn10852_c0), EC 3.2.1.85
   H2O + Lactose-6-phosphate → D-Glucose + 6-Phospho-D-galactose  (cytosol)
   Genes: CP094468_1_2318

Genes: CP094468_1_711, CP094468_1_716, CP094468_1_1251, CP094468_1_2064, CP094468_1_2318